Valine, leucine and isoleucine degradation in Gardnerella vaginalis
Subsystem of 2702.476 (emmamglass/bacterialvaginosis_interactions), a genome-scale metabolic model of Gardnerella vaginalis. It holds 4 reactions and 3 genes.
The model file names no subsystems; reactions are grouped by the subsystem or pathway that their identifiers have in BiGG, VMH, KEGG or MetaCyc, so a group may be only a fragment of its pathway.
Gene identifiers with a prefix, such as gvg:HMPREF0421_21230, appear to be sequence matches in KEGG and can belong to other species.

reaction | equation | compartment | EC | gene rule | PMID
rxn20619_c: Propionyl-Coa Carboxylase | Propionyl-CoA + ATP + H2CO3 → D-methylmalonyl-CoA + ADP + Phosphate + H+ | cytosol | 6.4.1.3 | gvg:HMPREF0421_21230 or gvh:HMPREF9231_0304 | -
rxn38055_c: Valine Transaminase | 2-Oxoglutarate + L-Valine ⇌ L-Glutamate + 3-Methyl-2-oxobutanoate | cytosol | 2.6.1.42, 2.6.1.6 | gvh:HMPREF9231_0841 | -
rxn38053_c: Isoleucine Transaminase | L-Isoleucine + 2-Oxoglutarate ⇌ 3MOP + L-Glutamate | cytosol | 2.6.1.42 | gvh:HMPREF9231_0841 | -
rxn38054_c: BRANCHED-CHAINAMINOTRANSFERLEU-RXN | L-Leucine + 2-Oxoglutarate ⇌ 4MOP + L-Glutamate | cytosol | 2.6.1.42, 2.6.1.6, 2.6.1.67 | gvh:HMPREF9231_0841 | -

Genes: gvg:HMPREF0421_21230, gvh:HMPREF9231_0304, gvh:HMPREF9231_0841